One subsystem of Model Exported from COBRA Toolbox (emilpaulitz/PCM), a genome-scale metabolic model of an organism or community that the file does not name: 5 reactions and 4 genes.

1. 3-dehydroquinate hydro-lyase, EC 4.2.1.10
   3-Dehydroquinate ⇌ H2O, water + 3-Dehydroshikimate  (chloroplast)

2. shikimate:NADP+ 3-oxidoreductase, EC 1.1.1.25, 1.1.1.282
   Nicotinamide adenine dinucleotide phosphate - reduced + H+, proton + 3-Dehydroshikimate → Nicotinamide adenine dinucleotide phosphate + Shikimate  (chloroplast)

3. SA kinase, EC 2.7.1.71
   Adenosine 5-triphosphate + Shikimate → Adenosine 5-diphosphate + H+, proton + Shikimate 3-phosphate  (chloroplast)

4. phosphoenolpyruvate:3-phosphoshikimate 5-O-(1-carboxyvinyl)-transferase, EC 2.5.1.19
   Phosphoenolpyruvate + Shikimate 3-phosphate ⇌ Orthophosphate + 5-Enolpyruvyl-shikimate-3-phosphate  (chloroplast)
   Genes: LOC104442250 or lcl_NC_052615.1_prot_XP_010053905.2_2480

5. 5-O-(1-Carboxyvinyl)-3-phosphoshikimate phosphate-lyase (chorismate-forming), EC 4.2.3.5
   5-Enolpyruvyl-shikimate-3-phosphate → Orthophosphate + Chorismate  (chloroplast)
   Genes: LOC104423547 or LOC104454209

Subsystem: MetaCyc:chorismate biosynthesis from 3-dehydroquinate